Microbial metabolism in diverse environments - Aquirufa antheringensis
KEGG pathway aanh01120
Organism: Aquirufa antheringensis (Prokaryotes > Bacteria > Bacteroidota > Aquirufa)
The steps and any description are KEGG's general ones. This genome's genes are matched to them by orthology.
Class: Pathway map

[Pentose phosphate pathway, non-oxidative phase, fructose-6P => ribose-5P (module M00007, complete in this genome)]
1. D-Fructose 6-phosphate + D-Glyceraldehyde 3-phosphate <=> D-Erythrose 4-phosphate + D-Xylulose 5-phosphate (R01067, EC 2.2.1.1). Catalysed by transketolase: G9X63_10405, G9X63_10410.
2. D-Erythrose 4-phosphate + D-Fructose 6-phosphate <=> Sedoheptulose 7-phosphate + D-Glyceraldehyde 3-phosphate. Sedoheptulose 7-phosphate + D-Glyceraldehyde 3-phosphate <=> D-Erythrose 4-phosphate + D-Fructose 6-phosphate (R08575, EC 2.2.1.2). Catalysed by transaldolase: fsa (G9X63_08980).
3. Sedoheptulose 7-phosphate + D-Glyceraldehyde 3-phosphate <=> D-Ribose 5-phosphate + D-Xylulose 5-phosphate (R01641, EC 2.2.1.1). Catalysed by transketolase: G9X63_10405, G9X63_10410.
4. D-Xylulose 5-phosphate <=> D-Ribulose 5-phosphate. D-Ribulose 5-phosphate <=> D-Xylulose 5-phosphate (R01529, EC 5.1.3.1). Catalysed by ribulose-phosphate 3-epimerase: G9X63_10200.
5. D-Ribulose 5-phosphate <=> D-Ribose 5-phosphate. D-Ribose 5-phosphate <=> D-Ribulose 5-phosphate (R01056, EC 5.3.1.6). Catalysed by ribose 5-phosphate isomerase B: rpiB (G9X63_00395).

[Galacturonate degradation, bacteria, galacturonate => pyruvate + glyceraldehyde-3P (module M00631, complete in this genome)]
1. D-Galacturonate <=> D-Tagaturonate (R01983, EC 5.3.1.12). Catalysed by glucuronate isomerase: uxaC (G9X63_03885).
2. D-Tagaturonate <=> D-Altronate. D-Altronate + NAD+ <=> D-Tagaturonate + NADH + H+ (R02555, EC 1.1.1.58). Catalysed by tagaturonate reductase: G9X63_03880.
3. D-Altronate <=> 2-Dehydro-3-deoxy-D-gluconate. D-Altronate <=> 2-Dehydro-3-deoxy-D-gluconate + H2O (R01540, EC 4.2.1.7). Catalysed by altronate hydrolase: G9X63_10155.
4. 2-Dehydro-3-deoxy-D-gluconate <=> 2-Dehydro-3-deoxy-6-phospho-D-gluconate. ATP + 2-Dehydro-3-deoxy-D-gluconate <=> ADP + 2-Dehydro-3-deoxy-6-phospho-D-gluconate (R01541, EC 2.7.1.45). Catalysed by 2-dehydro-3-deoxygluconokinase: G9X63_03890.
5. 2-Dehydro-3-deoxy-6-phospho-D-gluconate <=> Pyruvate + D-Glyceraldehyde 3-phosphate. 2-Dehydro-3-deoxy-6-phospho-D-gluconate <=> D-Glyceraldehyde 3-phosphate + Pyruvate (R05605, EC 4.1.2.14). Catalysed by 2-dehydro-3-deoxyphosphogluconate aldolase / (4S)-4-hydroxy-2-oxoglutarate aldolase: G9X63_03895.

[Reductive pentose phosphate cycle (Calvin cycle) (module M00165, partly present)]
1. CO2 + D-Ribulose 1,5-bisphosphate <=> 3-Phospho-D-glycerate. Reaction R00024. No gene is listed for this step.
2. 3-Phospho-D-glycerate <=> 3-Phospho-D-glyceroyl phosphate. ATP + 3-Phospho-D-glycerate <=> ADP + 3-Phospho-D-glyceroyl phosphate (R01512, EC 2.7.2.3). Catalysed by phosphoglycerate kinase: G9X63_00850.
3. 3-Phospho-D-glyceroyl phosphate <=> D-Glyceraldehyde 3-phosphate. D-Glyceraldehyde 3-phosphate + Orthophosphate + NAD+ <=> 3-Phospho-D-glyceroyl phosphate + NADH + H+ (R01061, EC 1.2.1.12). Catalysed by glyceraldehyde 3-phosphate dehydrogenase (phosphorylating): gap (G9X63_09470).
4. D-Glyceraldehyde 3-phosphate <=> Glycerone phosphate (R01015, EC 5.3.1.1). Catalysed by triosephosphate isomerase (TIM): G9X63_05740.
5. D-Glyceraldehyde 3-phosphate + Glycerone phosphate <=> D-Fructose 1,6-bisphosphate. D-Fructose 1,6-bisphosphate <=> Glycerone phosphate + D-Glyceraldehyde 3-phosphate (R01068, EC 4.1.2.13). Catalysed by fructose-bisphosphate aldolase, class II: fbaA (G9X63_06085).
6. D-Fructose 1,6-bisphosphate <=> D-Fructose 6-phosphate. Reaction R00762. No gene is listed for this step.
7. D-Fructose 6-phosphate + D-Glyceraldehyde 3-phosphate <=> D-Erythrose 4-phosphate + D-Xylulose 5-phosphate. Reaction R01067 (G9X63_10405, G9X63_10410), as in step 1 of module M00007.
8. D-Erythrose 4-phosphate + Glycerone phosphate <=> Sedoheptulose 1,7-bisphosphate. Sedoheptulose 1,7-bisphosphate <=> Glycerone phosphate + D-Erythrose 4-phosphate (R01829, EC 4.1.2.13). Catalysed by fructose-bisphosphate aldolase, class II: fbaA.
9. From the product of step 7: D-Erythrose 4-phosphate + D-Fructose 6-phosphate <=> Sedoheptulose 7-phosphate + D-Glyceraldehyde 3-phosphate. Reaction R08575 (fsa), as in step 2 of module M00007.
10. From the product of step 8: Sedoheptulose 1,7-bisphosphate <=> Sedoheptulose 7-phosphate. Reaction R01845. No gene is listed for this step.
11. Sedoheptulose 7-phosphate + D-Glyceraldehyde 3-phosphate <=> D-Ribose 5-phosphate + D-Xylulose 5-phosphate. Reaction R01641 (G9X63_10405, G9X63_10410), as in step 3 of module M00007.
12. D-Ribose 5-phosphate <=> D-Ribulose 5-phosphate. Reaction R01056 (rpiB), as in step 5 of module M00007.
13. From the product of step 11: D-Xylulose 5-phosphate <=> D-Ribulose 5-phosphate. Reaction R01529 (G9X63_10200), as in step 4 of module M00007.
14. D-Ribulose 5-phosphate <=> D-Ribulose 1,5-bisphosphate. Reaction R01523. No gene is listed for this step.

[Reductive citrate cycle (Arnon-Buchanan cycle) (module M00173, partly present)]
1. Acetyl-CoA <=> Pyruvate. Reaction R01196 or R10866. No gene is listed for this step.
2. Pyruvate <=> Phosphoenolpyruvate. Reaction R00199 or R00206. No gene is listed for this step.
3. Phosphoenolpyruvate <=> Oxaloacetate. Reaction R00345. No gene is listed for this step.
Alternative to steps 2-3: Pyruvate <=> Oxaloacetate. ATP + Pyruvate + HCO3- <=> ADP + Orthophosphate + Oxaloacetate (R00344, EC 6.4.1.1). Catalysed by pyruvate carboxylase: G9X63_08940.
4. Oxaloacetate <=> (S)-Malate. (S)-Malate + NAD+ <=> Oxaloacetate + NADH + H+ (R00342, EC 1.1.1.37). Catalysed by malate dehydrogenase: mdh (G9X63_10960).
5. (S)-Malate <=> Fumarate. (S)-Malate <=> Fumarate + H2O (R01082, EC 4.2.1.2). Catalysed by fumarate hydratase, class II: fumC (G9X63_00870).
6. Fumarate <=> Succinate. Quinone + Succinate <=> Hydroquinone + Fumarate (R02164, EC 1.3.5.1). Catalysed by succinate dehydrogenase flavoprotein subunit: G9X63_03550; succinate dehydrogenase iron-sulfur subunit: G9X63_03545; succinate dehydrogenase cytochrome b subunit: G9X63_03555.
7. Succinate <=> Succinyl-CoA. ATP + Succinate + CoA <=> ADP + Orthophosphate + Succinyl-CoA (R00405, EC 6.2.1.5). Catalysed by succinyl-CoA synthetase alpha subunit: sucD (G9X63_07715); succinyl-CoA synthetase beta subunit: sucC (G9X63_10425).
8. Succinyl-CoA <=> 2-Oxoglutarate. Reaction R01197. No gene is listed for this step.
9. 2-Oxoglutarate <=> Isocitrate. Isocitrate + NADP+ <=> 2-Oxoglutarate + CO2 + NADPH + H+ (R00267, EC 1.1.1.42). Catalysed by isocitrate dehydrogenase: G9X63_01865.
10. Isocitrate <=> cis-Aconitate. Isocitrate <=> cis-Aconitate + H2O (R01900, EC 4.2.1.3). Catalysed by aconitate hydratase: G9X63_09965.
11. cis-Aconitate <=> Citrate. Citrate <=> cis-Aconitate + H2O (R01325, EC 4.2.1.3). Catalysed by aconitate hydratase: G9X63_09965.
12. Citrate <=> (3S)-Citryl-CoA. Reaction R01322. No gene is listed for this step.
13. (3S)-Citryl-CoA <=> Oxaloacetate + Acetyl-CoA. Reaction R00354. No gene is listed for this step.

[Pentose phosphate pathway (Pentose phosphate cycle) (module M00004, partly present)]
1. beta-D-Glucose 6-phosphate <=> D-Glucono-1,5-lactone 6-phosphate. Reaction R02736 or R10907. No gene is listed for this step.
2. D-Glucono-1,5-lactone 6-phosphate <=> 6-Phospho-D-gluconate. Reaction R02035. No gene is listed for this step.
3. 6-Phospho-D-gluconate <=> D-Ribulose 5-phosphate. Reaction R01528 or R10221. No gene is listed for this step.
4. D-Ribulose 5-phosphate <=> D-Xylulose 5-phosphate. Reaction R01529 (G9X63_10200), as in step 4 of module M00007.
5. From the product of step 3: D-Ribulose 5-phosphate <=> D-Ribose 5-phosphate. Reaction R01056 (rpiB), as in step 5 of module M00007.
6. D-Ribose 5-phosphate + D-Xylulose 5-phosphate <=> Sedoheptulose 7-phosphate + D-Glyceraldehyde 3-phosphate. Reaction R01641 (G9X63_10405, G9X63_10410), as in step 3 of module M00007.
7. Sedoheptulose 7-phosphate + D-Glyceraldehyde 3-phosphate <=> D-Erythrose 4-phosphate + D-Fructose 6-phosphate. Reaction R08575 (fsa), as in step 2 of module M00007.
8. D-Erythrose 4-phosphate + D-Xylulose 5-phosphate <=> D-Fructose 6-phosphate + D-Glyceraldehyde 3-phosphate. Reaction R01067 (G9X63_10405, G9X63_10410), as in step 1 of module M00007.
9. D-Fructose 6-phosphate <=> alpha-D-Glucose 6-phosphate. alpha-D-Glucose 6-phosphate <=> D-Fructose 6-phosphate (R13199, EC 5.3.1.9). Catalysed by glucose-6-phosphate isomerase: pgi (G9X63_10525).
10. alpha-D-Glucose 6-phosphate <=> beta-D-Glucose 6-phosphate (R02739, EC 5.3.1.9). Catalysed by glucose-6-phosphate isomerase: pgi.

[Assimilatory sulfate reduction, sulfate => H2S (module M00176, partly present)]
1. Sulfate <=> Adenylyl sulfate. ATP + Sulfate <=> Diphosphate + Adenylyl sulfate (R00529, EC 2.7.7.4). Catalysed by sulfate adenylyltransferase subunit 1: G9X63_06820; sulfate adenylyltransferase subunit 2: cysD (G9X63_06825).
2. Adenylyl sulfate <=> 3'-Phosphoadenylyl sulfate. Reaction R00509. No gene is listed for this step.
3. 3'-Phosphoadenylyl sulfate <=> Sulfite. Thioredoxin + 3'-Phosphoadenylyl sulfate <=> Thioredoxin disulfide + Sulfite + Adenosine 3',5'-bisphosphate (R02021, EC 1.8.4.8). Catalysed by phosphoadenosine phosphosulfate reductase: G9X63_06830.
4. Sulfite <=> Hydrogen sulfide. Hydrogen sulfide + 6 Oxidized ferredoxin + 3 H2O <=> Sulfite + 6 Reduced ferredoxin + 6 H+ (R00859, EC 1.8.7.1). Catalysed by sulfite reductase (ferredoxin): G9X63_07085.

[Further reactions]
Acetyl-CoA <=> Malonyl-CoA. ATP + Acetyl-CoA + HCO3- <=> ADP + Orthophosphate + Malonyl-CoA (R00742, EC 6.4.1.2). Catalysed by acetyl-CoA carboxylase, biotin carboxylase subunit: accC (G9X63_02380); acetyl-CoA carboxylase carboxyl transferase subunit alpha: G9X63_10655; acetyl-CoA carboxylase carboxyl transferase subunit beta: G9X63_02240; acetyl-CoA carboxylase biotin carboxyl carrier protein: accB (G9X63_02385).
(S)-3-Hydroxybutanoyl-CoA <=> Acetoacetyl-CoA. (S)-3-Hydroxybutanoyl-CoA + NAD+ <=> Acetoacetyl-CoA + NADH + H+ (R01975, EC 1.1.1.35). Catalysed by 3-hydroxyacyl-CoA dehydrogenase: G9X63_07530.
Acetoacetyl-CoA <=> Acetyl-CoA. 2 Acetyl-CoA <=> CoA + Acetoacetyl-CoA (R00238, EC 2.3.1.16). Catalysed by acetyl-CoA acyltransferase: G9X63_07525.
Oxaloacetate + Acetyl-CoA <=> Citrate. Citrate + CoA <=> Acetyl-CoA + H2O + Oxaloacetate (R00351, EC 2.3.3.1). Catalysed by citrate synthase: G9X63_00485.
Isocitrate <=> Oxalosuccinate. Isocitrate + NADP+ <=> Oxalosuccinate + NADPH + H+ (R01899, EC 1.1.1.42). Catalysed by isocitrate dehydrogenase: G9X63_01865.
Oxalosuccinate <=> 2-Oxoglutarate. Oxalosuccinate <=> 2-Oxoglutarate + CO2 (R00268, EC 1.1.1.42). Catalysed by isocitrate dehydrogenase: G9X63_01865.
2-Oxoglutarate <=> L-Glutamate. L-Glutamate + NADP+ + H2O <=> 2-Oxoglutarate + Ammonia + NADPH + H+ (R00248, EC 1.4.1.13). Catalysed by glutamate synthase (NADPH) large chain: gltB (G9X63_10360); glutamate synthase (NADPH) small chain: G9X63_10355.
(S)-2-Hydroxyglutarate <=> 2-Oxoglutarate. (S)-2-Hydroxyglutarate + Quinone <=> 2-Oxoglutarate + Hydroquinone (R12217, EC 1.1.5.13). Catalysed by (S)-2-hydroxyglutarate dehydrogenase: lhgO (G9X63_07640).
Glycine <=> L-Serine. 5,10-Methylenetetrahydrofolate + Glycine + H2O <=> Tetrahydrofolate + L-Serine (R00945, EC 2.1.2.1). Catalysed by glycine hydroxymethyltransferase: G9X63_01370.
D-Glycerate <=> 2-Phospho-D-glycerate. D-Glycerate + ATP <=> 2-Phospho-D-glycerate + ADP (R08572, EC 2.7.1.165). Catalysed by glycerate 2-kinase: G9X63_04550.
2-Phospho-D-glycerate <=> Phosphoenolpyruvate. 2-Phospho-D-glycerate <=> Phosphoenolpyruvate + H2O (R00658, EC 4.2.1.11). Catalysed by enolase 1/2/3: eno (G9X63_04395).
2-(1,2-Epoxy-1,2-dihydrophenyl)acetyl-CoA <=> 2-Oxepin-2(3H)-ylideneacetyl-CoA (R09837, EC 5.3.3.18). Catalysed by 2-(1,2-epoxy-1,2-dihydrophenyl)acetyl-CoA isomerase: G9X63_08685.
3-Oxo-5,6-dehydrosuberyl-CoA <=> 5-Carboxy-2-pentenoyl-CoA. 3-Oxo-5,6-dehydrosuberyl-CoA + CoA <=> 5-Carboxy-2-pentenoyl-CoA + Acetyl-CoA (R09839, EC 2.3.1.223). Catalysed by 2-(1,2-epoxy-1,2-dihydrophenyl)acetyl-CoA isomerase: G9X63_08685.
3-Oxoadipyl-CoA <=> Succinyl-CoA. Succinyl-CoA + Acetyl-CoA <=> CoA + 3-Oxoadipyl-CoA (R00829, EC 2.3.1.16). Catalysed by acetyl-CoA acyltransferase: G9X63_07525.
Acetate <=> Acetyl-CoA. ATP + Acetate + CoA <=> AMP + Diphosphate + Acetyl-CoA (R00235, EC 6.2.1.1). Catalysed by acetyl-CoA synthetase: acs (G9X63_08815).
10-Formyltetrahydrofolate <=> 5,10-Methenyltetrahydrofolate. 5,10-Methenyltetrahydrofolate + H2O <=> 10-Formyltetrahydrofolate + H+ (R01655, EC 3.5.4.9). Catalysed by methylenetetrahydrofolate dehydrogenase (NADP+) / methenyltetrahydrofolate cyclohydrolase: G9X63_09980.
5,10-Methenyltetrahydrofolate <=> 5,10-Methylenetetrahydrofolate. 5,10-Methylenetetrahydrofolate + NADP+ <=> 5,10-Methenyltetrahydrofolate + NADPH (R01220, EC 1.5.1.5). Catalysed by methylenetetrahydrofolate dehydrogenase (NADP+) / methenyltetrahydrofolate cyclohydrolase: G9X63_09980.
5,10-Methylenetetrahydrofolate <=> 5-Methyltetrahydrofolate. 5-Methyltetrahydrofolate + NAD+ <=> 5,10-Methylenetetrahydrofolate + NADH + H+ (R07168, EC 1.5.1.54). Catalysed by methylenetetrahydrofolate reductase (NADH): metF (G9X63_09045).
Phosphoenolpyruvate <=> (2R)-O-Phospho-3-sulfolactate. (2R)-O-Phospho-3-sulfolactate <=> Sulfite + Phosphoenolpyruvate (R07476, EC 4.4.1.19). Catalysed by phosphosulfolactate synthase: G9X63_01495.
(2R)-3-Sulfolactate <=> 3-Sulfopyruvate. (2R)-3-Sulfolactate + NAD+ <=> 3-Sulfopyruvate + NADH + H+ (R07136, EC 1.1.1.37). Catalysed by malate dehydrogenase: mdh.
L-Aspartate <=> 4-Phospho-L-aspartate. ATP + L-Aspartate <=> ADP + 4-Phospho-L-aspartate (R00480, EC 2.7.2.4). Catalysed by aspartate kinase: G9X63_06930; bifunctional aspartokinase / homoserine dehydrogenase 1: thrA (G9X63_09225).
4-Phospho-L-aspartate <=> L-Aspartate 4-semialdehyde. L-Aspartate 4-semialdehyde + Orthophosphate + NADP+ <=> 4-Phospho-L-aspartate + NADPH + H+ (R02291, EC 1.2.1.11). Catalysed by aspartate-semialdehyde dehydrogenase: G9X63_07290.
D-Fructose 6-phosphate <=> D-Fructose 1,6-bisphosphate. ATP + D-Fructose 6-phosphate <=> ADP + D-Fructose 1,6-bisphosphate (R00756, EC 2.7.1.11). Catalysed by 6-phosphofructokinase 1: pfkA (G9X63_10810).
(S)-Malate <=> Pyruvate + CO2. (S)-Malate + NADP+ <=> Pyruvate + CO2 + NADPH + H+ (R00216, EC 1.1.1.40). Catalysed by malate dehydrogenase (oxaloacetate-decarboxylating)(NADP+): G9X63_00515.
Thiosulfate <=> Sulfate. Thiosulfate + 5 H2O + 8 Ferricytochrome c <=> 2 Sulfate + 8 Ferrocytochrome c + 10 H+ (R10151). Catalysed by S-sulfosulfanyl-L-cysteine sulfohydrolase: G9X63_00685.
Acetaldehyde <=> Acetate. Acetaldehyde + NAD+ + H2O <=> Acetate + NADH + H+ (R00710, EC 1.2.1.3). Catalysed by aldehyde dehydrogenase (NAD+): G9X63_10020.
Pyruvate <=> Phosphoenolpyruvate. ATP + Pyruvate <=> ADP + Phosphoenolpyruvate (R00200, EC 2.7.1.40). Catalysed by pyruvate kinase: pyk (G9X63_07755).
Pyruvate <=> Acetyl-CoA. Pyruvate + CoA + NAD+ <=> Acetyl-CoA + CO2 + NADH + H+ (R00209, EC 1.2.1.104). Catalysed by pyruvate dehydrogenase E1 component subunit alpha: pdhA (G9X63_05950); pyruvate dehydrogenase E1 component subunit beta: G9X63_03410; dihydrolipoyl dehydrogenase: lpdA (G9X63_07230), lpdA (G9X63_08650); pyruvate dehydrogenase E2 component (dihydrolipoyllysine-residue acetyltransferase): G9X63_10560.
L-Glutamate <=> L-Glutamine. 2 L-Glutamate + NADP+ <=> L-Glutamine + 2-Oxoglutarate + NADPH + H+ (R00114, EC 1.4.1.13). Catalysed by glutamate synthase (NADPH) large chain: gltB; glutamate synthase (NADPH) small chain: G9X63_10355.
2-Oxoglutarate <=> Succinyl-CoA. 2-Oxoglutarate + CoA + NAD+ <=> Succinyl-CoA + CO2 + NADH + H+ (R08549, EC 1.2.1.105). Catalysed by 2-oxoglutarate dehydrogenase E1 component: G9X63_08640; dihydrolipoyl dehydrogenase: lpdA; 2-oxoglutarate dehydrogenase E2 component (dihydrolipoamide succinyltransferase): odhB (G9X63_08645), G9X63_09860.
L-Glutamate <=> L-Glutamyl-tRNA(Glu). tRNA(Glu) + L-Glutamate + ATP <=> L-Glutamyl-tRNA(Glu) + Diphosphate + AMP (R05578, EC 6.1.1.17). Catalysed by glutamyl-tRNA synthetase: G9X63_03390.
L-Glutamyl-tRNA(Glu) <=> (S)-4-Amino-5-oxopentanoate. L-Glutamyl-tRNA(Glu) + NADPH + H+ <=> (S)-4-Amino-5-oxopentanoate + tRNA(Glu) + NADP+ (R04109, EC 1.2.1.70). Catalysed by glutamyl-tRNA reductase: G9X63_02165.
(S)-4-Amino-5-oxopentanoate <=> 5-Aminolevulinate. 5-Aminolevulinate <=> (S)-4-Amino-5-oxopentanoate (R02272, EC 5.4.3.8). Catalysed by glutamate-1-semialdehyde 2,1-aminomutase: hemL (G9X63_10620).
5-Aminolevulinate <=> Porphobilinogen. 2 5-Aminolevulinate <=> Porphobilinogen + 2 H2O (R00036, EC 4.2.1.24). Catalysed by porphobilinogen synthase: hemB (G9X63_05695).
Porphobilinogen <=> Hydroxymethylbilane. 4 Porphobilinogen + H2O <=> Hydroxymethylbilane + 4 Ammonia (R00084, EC 2.5.1.61). Catalysed by hydroxymethylbilane synthase: hemC (G9X63_07795).
Hydroxymethylbilane <=> Uroporphyrinogen III. Hydroxymethylbilane <=> Uroporphyrinogen III + H2O (R03165, EC 4.2.1.75). Catalysed by uroporphyrinogen-III synthase: G9X63_07725.
Uroporphyrinogen III <=> Precorrin 2. 2 S-Adenosyl-L-methionine + Uroporphyrinogen III <=> 2 S-Adenosyl-L-homocysteine + Precorrin 2 (R03194, EC 2.1.1.107). Catalysed by uroporphyrin-III C-methyltransferase: cobA (G9X63_07080).
3-Phospho-D-glycerate <=> 3-Phosphonooxypyruvate. 3-Phospho-D-glycerate + NAD+ <=> 3-Phosphonooxypyruvate + NADH + H+ (R01513, EC 1.1.1.95). Catalysed by D-3-phosphoglycerate dehydrogenase / 2-oxoglutarate reductase: serA (G9X63_02180), G9X63_08930.
D-Glyceraldehyde 3-phosphate <=> 3-Phospho-D-glycerate. D-Glyceraldehyde 3-phosphate + NADP+ + H2O <=> 3-Phospho-D-glycerate + NADPH + H+ (R01058, EC 1.2.1.9). Catalysed by glyceraldehyde-3-phosphate dehydrogenase (NADP+): G9X63_00045.
D-Ribose 5-phosphate <=> 5-Phospho-alpha-D-ribose 1-diphosphate. ATP + D-Ribose 5-phosphate <=> AMP + 5-Phospho-alpha-D-ribose 1-diphosphate (R01049, EC 2.7.6.1). Catalysed by ribose-phosphate pyrophosphokinase: G9X63_09960.
L-Serine <=> O-Acetyl-L-serine. L-Serine + Acetyl-CoA <=> O-Acetyl-L-serine + CoA (R00586, EC 2.3.1.30). Catalysed by serine O-acetyltransferase: G9X63_03990.
L-Serine <=> 5,10-Methylenetetrahydromethanopterin. L-Serine + 5,6,7,8-Tetrahydromethanopterin <=> 5,10-Methylenetetrahydromethanopterin + Glycine + H2O (R09099, EC 2.1.2.1). Catalysed by glycine hydroxymethyltransferase: G9X63_01370.
2-Phospho-D-glycerate <=> 3-Phospho-D-glycerate (R01518, EC 5.4.2.12). Catalysed by 2,3-bisphosphoglycerate-independent phosphoglycerate mutase: G9X63_04385.
alpha-D-Glucose 6-phosphate <=> beta-D-Fructose 6-phosphate (R02740, EC 5.3.1.9). Catalysed by glucose-6-phosphate isomerase: pgi.
2-Dehydro-3-deoxy-D-gluconate <=> (4S)-4,6-Dihydroxy-2,5-dioxohexanoate. 2-Dehydro-3-deoxy-D-gluconate + NAD+ <=> (4S)-4,6-Dihydroxy-2,5-dioxohexanoate + NADH + H+ (R01542, EC 1.1.1.127). Catalysed by 2-dehydro-3-deoxy-D-gluconate 5-dehydrogenase: G9X63_08165.
L-Aspartate 4-semialdehyde <=> (2S,4S)-4-Hydroxy-2,3,4,5-tetrahydrodipicolinate. L-Aspartate 4-semialdehyde + Pyruvate <=> (2S,4S)-4-Hydroxy-2,3,4,5-tetrahydrodipicolinate + H2O (R10147, EC 4.3.3.7). Catalysed by 4-hydroxy-tetrahydrodipicolinate synthase: G9X63_10190.
3-Hydroxypimeloyl-CoA <=> 3-Oxopimeloyl-CoA. 3-Hydroxypimeloyl-CoA + NAD+ <=> 3-Oxopimeloyl-CoA + NADH + H+ (R05305, EC 1.1.1.35). Catalysed by 3-hydroxyacyl-CoA dehydrogenase: G9X63_07530.
3-Oxopimeloyl-CoA <=> Glutaryl-CoA. 3-Oxopimeloyl-CoA + CoA <=> Glutaryl-CoA + Acetyl-CoA (R05586, EC 2.3.1.16). Catalysed by acetyl-CoA acyltransferase: G9X63_07525.
Ammonia <=> L-Glutamine. ATP + L-Glutamate + Ammonia <=> ADP + Orthophosphate + L-Glutamine (R00253, EC 6.3.1.2). Catalysed by glutamine synthetase: G9X63_09880, G9X63_09885.
O-Succinyl-L-homoserine + Hydrogen sulfide <=> L-Homocysteine + Succinate (R01288, EC 2.5.1.48, 2.5.1.-). Catalysed by cystathionine gamma-synthase: G9X63_04070; O-succinylhomoserine sulfhydrylase: G9X63_08870.
Hydrogen sulfide <=> Polysulfide. n Hydrogen sulfide + n Quinone <=> Polysulfide + n Hydroquinone (R10152, EC 1.8.5.4). Catalysed by sulfide:quinone oxidoreductase: G9X63_00700.
Thiosulfate <=> Sulfite. Thiosulfate + Cyanide ion <=> Sulfite + Thiocyanate (R01931, EC 2.8.1.1). Catalysed by thiosulfate sulfurtransferase: G9X63_00660, G9X63_00720.
UDP-glucose <=> UDP-glucuronate. UDP-glucose + H2O + 2 NAD+ <=> UDP-glucuronate + 2 NADH + 2 H+ (R00286, EC 1.1.1.22). Catalysed by UDPglucose 6-dehydrogenase: G9X63_04155, G9X63_09095.
Ethanol <=> Acetaldehyde. Ethanol + NADP+ <=> Acetaldehyde + NADPH + H+ (R00746, EC 1.1.1.2). Catalysed by alcohol dehydrogenase (NADP+): G9X63_05300.
D-Fructose 1-phosphate <=> Glycerone phosphate. D-Fructose 1-phosphate <=> Glycerone phosphate + D-Glyceraldehyde (R02568, EC 4.1.2.13). Catalysed by fructose-bisphosphate aldolase, class II: fbaA.
alpha-D-Glucose <=> beta-D-Glucose (R01602, EC 5.1.3.3). Catalysed by aldose 1-epimerase: G9X63_04490.
D-Glucono-1,5-lactone <=> D-Gluconic acid. D-Glucono-1,5-lactone + H2O <=> D-Gluconic acid (R01519, EC 3.1.1.17). Catalysed by gluconolactonase: G9X63_02300.
beta-D-Glucose <=> beta-D-Glucose 6-phosphate. ATP + beta-D-Glucose <=> ADP + beta-D-Glucose 6-phosphate (R01600, EC 2.7.1.2). Catalysed by glucokinase: G9X63_03530.
alpha-D-Glucose <=> alpha-D-Glucose 6-phosphate. ATP + alpha-D-Glucose <=> ADP + alpha-D-Glucose 6-phosphate (R01786, EC 2.7.1.2). Catalysed by glucokinase: G9X63_03530.
D-Glucose 1-phosphate <=> alpha-D-Glucose 6-phosphate (R00959, EC 5.4.2.2). Catalysed by phosphoglucomutase: G9X63_02785.
Butanoyl-CoA <=> Crotonoyl-CoA. Butanoyl-CoA + NAD+ <=> Crotonoyl-CoA + NADH + H+ (R01171, EC 1.3.1.44). Catalysed by enoyl-[acyl-carrier protein] reductase / trans-2-enoyl-CoA reductase (NAD+): G9X63_04880.
D-Glucuronate <=> D-Fructuronate (R01482, EC 5.3.1.12). Catalysed by glucuronate isomerase: uxaC.
Pyridoxamine <=> Pyridoxal. Pyridoxamine + H2O + Oxygen <=> Pyridoxal + Ammonia + Hydrogen peroxide (R01710, EC 1.4.3.5). Catalysed by pyridoxamine 5'-phosphate oxidase: pdxH (G9X63_00540).
Pyridoxine <=> Pyridoxal. Pyridoxine + Oxygen <=> Pyridoxal + Hydrogen peroxide (R01711, EC 1.4.3.5). Catalysed by pyridoxamine 5'-phosphate oxidase: pdxH.
L-Homoserine <=> O-Phospho-L-homoserine. ATP + L-Homoserine <=> ADP + O-Phospho-L-homoserine (R01771, EC 2.7.1.39). Catalysed by homoserine kinase: G9X63_09230.
O-Phospho-L-homoserine <=> L-Threonine. O-Phospho-L-homoserine + H2O <=> L-Threonine + Orthophosphate (R01466, EC 4.2.3.1). Catalysed by threonine synthase: thrC (G9X63_05775).
L-Threonine <=> Glycine. L-Threonine <=> Glycine + Acetaldehyde (R00751, EC 4.1.2.48). Catalysed by threonine aldolase: G9X63_00140.
L-Homoserine <=> L-Aspartate 4-semialdehyde. L-Homoserine + NAD+ <=> L-Aspartate 4-semialdehyde + NADH + H+ (R01773, EC 1.1.1.3). Catalysed by bifunctional aspartokinase / homoserine dehydrogenase 1: thrA.
L-Homoserine <=> L-Aspartate 4-semialdehyde. L-Homoserine + NADP+ <=> L-Aspartate 4-semialdehyde + NADPH + H+ (R01775, EC 1.1.1.3). Catalysed by bifunctional aspartokinase / homoserine dehydrogenase 1: thrA.
L-Homoserine <=> O-Succinyl-L-homoserine. Succinyl-CoA + L-Homoserine <=> CoA + O-Succinyl-L-homoserine (R01777, EC 2.3.1.46). Catalysed by homoserine O-acetyltransferase/O-succinyltransferase: metX (G9X63_02065).
L-Rhamnose <=> L-Rhamnulose (R02437, EC 5.3.1.14). Catalysed by L-rhamnose isomerase / sugar isomerase: G9X63_08445.
epsilon-Caprolactone <=> 6-Hydroxyhexanoic acid. epsilon-Caprolactone + H2O <=> 6-Hydroxyhexanoic acid (R03751, EC 3.1.1.17). Catalysed by gluconolactonase: G9X63_02300.
LL-2,6-Diaminoheptanedioate <=> meso-2,6-Diaminoheptanedioate (R02735, EC 5.1.1.7). Catalysed by diaminopimelate epimerase: G9X63_02790.
meso-2,6-Diaminoheptanedioate <=> L-Lysine. meso-2,6-Diaminoheptanedioate <=> L-Lysine + CO2 (R00451, EC 4.1.1.20). Catalysed by diaminopimelate decarboxylase: lysA (G9X63_00420).
2-Carboxy-2,5-dihydro-5-oxofuran-2-acetate <=> 2-Oxo-2,3-dihydrofuran-5-acetate. 2-Carboxy-2,5-dihydro-5-oxofuran-2-acetate <=> 2-Oxo-2,3-dihydrofuran-5-acetate + CO2 (R03470, EC 4.1.1.44). Catalysed by 4-carboxymuconolactone decarboxylase: G9X63_05005.
D-Allose 6-phosphate <=> D-Allulose 6-phosphate (R09030, EC 5.3.1.6). Catalysed by ribose 5-phosphate isomerase B: rpiB.
7-Methyl-3-oxo-6-octenoyl-CoA <=> 5-Methylhex-4-enoyl-CoA + Acetyl-CoA. 7-Methyl-3-oxo-6-octenoyl-CoA + CoA <=> 5-Methylhex-4-enoyl-CoA + Acetyl-CoA (R08091, EC 2.3.1.16). Catalysed by acetyl-CoA acyltransferase: G9X63_07525.
5-Methyl-3-oxo-4-hexenoyl-CoA <=> 3-Methylcrotonyl-CoA. 5-Methyl-3-oxo-4-hexenoyl-CoA + CoA <=> 3-Methylcrotonyl-CoA + Acetyl-CoA (R08095, EC 2.3.1.16). Catalysed by acetyl-CoA acyltransferase: G9X63_07525.
O-Phospho-L-serine <=> 3-Phosphonooxypyruvate. O-Phospho-L-serine + 2-Oxoglutarate <=> 3-Phosphonooxypyruvate + L-Glutamate (R04173, EC 2.6.1.52). Catalysed by phosphoserine aminotransferase: G9X63_02185, serC (G9X63_04570).
2,3,4,5-Tetrahydrodipicolinate <=> (2S,4S)-4-Hydroxy-2,3,4,5-tetrahydrodipicolinate. 2,3,4,5-Tetrahydrodipicolinate + NAD+ + H2O <=> (2S,4S)-4-Hydroxy-2,3,4,5-tetrahydrodipicolinate + NADH + H+ (R04198, EC 1.17.1.8). Catalysed by 4-hydroxy-tetrahydrodipicolinate reductase: dapB (G9X63_11035).
2,3,4,5-Tetrahydrodipicolinate <=> (2S,4S)-4-Hydroxy-2,3,4,5-tetrahydrodipicolinate. 2,3,4,5-Tetrahydrodipicolinate + NADP+ + H2O <=> (2S,4S)-4-Hydroxy-2,3,4,5-tetrahydrodipicolinate + NADPH + H+ (R04199, EC 1.17.1.8). Catalysed by 4-hydroxy-tetrahydrodipicolinate reductase: dapB.
2,3,4,5-Tetrahydrodipicolinate <=> N-Succinyl-2-L-amino-6-oxoheptanedioate. Succinyl-CoA + 2,3,4,5-Tetrahydrodipicolinate + H2O <=> CoA + N-Succinyl-2-L-amino-6-oxoheptanedioate (R04365, EC 2.3.1.117). Catalysed by 2,3,4,5-tetrahydropyridine-2,6-dicarboxylate N-succinyltransferase: G9X63_09465.
N-Succinyl-LL-2,6-diaminoheptanedioate <=> N-Succinyl-2-L-amino-6-oxoheptanedioate. N-Succinyl-LL-2,6-diaminoheptanedioate + 2-Oxoglutarate <=> N-Succinyl-2-L-amino-6-oxoheptanedioate + L-Glutamate (R04475, EC 2.6.1.17). Catalysed by acetylornithine/N-succinyldiaminopimelate aminotransferase: G9X63_03285.
Chloroacetaldehyde <=> Chloroacetic acid. Chloroacetaldehyde + NAD+ + H2O <=> Chloroacetic acid + NADH + H+ (R05286, EC 1.2.1.3). Catalysed by aldehyde dehydrogenase (NAD+): G9X63_10020.
trans-3-Chloroallyl aldehyde <=> trans-3-Chloroacrylic acid. trans-3-Chloroallyl aldehyde + H2O <=> trans-3-Chloroacrylic acid + 2 H+ (R05237, EC 1.2.1.3). Catalysed by aldehyde dehydrogenase (NAD+): G9X63_10020.
cis-3-Chloroallyl aldehyde <=> cis-3-Chloroacrylic acid. cis-3-Chloroallyl aldehyde + H2O <=> cis-3-Chloroacrylic acid + 2 H+ (R05238, EC 1.2.1.3). Catalysed by aldehyde dehydrogenase (NAD+): G9X63_10020.
Benzoylacetyl-CoA <=> Benzoyl-CoA. Benzoylacetyl-CoA + CoA <=> Benzoyl-CoA + Acetyl-CoA (R05506, EC 2.3.1.16). Catalysed by acetyl-CoA acyltransferase: G9X63_07525.
D-Mannonate <=> 2-Dehydro-3-deoxy-D-gluconate. D-Mannonate <=> 2-Dehydro-3-deoxy-D-gluconate + H2O (R05606, EC 4.2.1.8). Catalysed by mannonate dehydratase: uxuA (G9X63_06745).
Links (R)-(+)-Citronellal and Citronellate. (R)-(+)-Citronellal + NAD+ + H2O <=> Citronellate + NADH + H+ (R08087, EC 1.2.1.-). Catalysed by citronellol/citronellal dehydrogenase: G9X63_02170.
Links (S)-(-)-Citronellal and Citronellate. (S)-(-)-Citronellal + NAD+ + H2O <=> Citronellate + NADH + H+ (R08096, EC 1.2.1.-). Catalysed by citronellol/citronellal dehydrogenase: G9X63_02170.
L-Fucono-1,5-lactone <=> L-Fuconate. L-Fucono-1,5-lactone + H2O <=> L-Fuconate (R10689, EC 3.1.1.120). Catalysed by L-fucono-1,5-lactonase: G9X63_10135.
Links beta-Citronellol and (R)-(+)-Citronellal. beta-Citronellol + NAD+ <=> (R)-(+)-Citronellal + NADH + H+ (R10125, EC 1.1.1.-). Catalysed by citronellol/citronellal dehydrogenase: G9X63_02170.
Links (-)-Citronellol and (S)-(-)-Citronellal. (-)-Citronellol + NAD+ <=> (S)-(-)-Citronellal + NADH + H+ (R10126, EC 1.1.1.-). Catalysed by citronellol/citronellal dehydrogenase: G9X63_02170.
beta-L-Fucopyranose <=> L-Fucono-1,5-lactone. beta-L-Fucopyranose + NADP+ <=> L-Fucono-1,5-lactone + NADPH + H+ (R13105, EC 1.1.1.435). Catalysed by L-fucose dehydrogenase: G9X63_10130.
3,24-Dioxocholest-4-en-26-oyl-CoA <=> 3-Oxochol-4-en-24-oyl-CoA. 3,24-Dioxocholest-4-en-26-oyl-CoA + CoA <=> 3-Oxochol-4-en-24-oyl-CoA + Propanoyl-CoA (R13467, EC 2.3.1.16). Catalysed by acetyl-CoA acyltransferase: G9X63_07525.
3,22-Dioxochol-4-en-24-oyl-CoA <=> 3-Oxopregnene-20-carboxyl-CoA. 3,22-Dioxochol-4-en-24-oyl-CoA + CoA <=> 3-Oxopregnene-20-carboxyl-CoA + Acetyl-CoA (R13471, EC 2.3.1.16). Catalysed by acetyl-CoA acyltransferase: G9X63_07525.
3-[(3aS,4S,5R,7aS)-5-Hydroxy-7a-methyl-1-oxooctahydro-1H-inden-4-yl]-3-oxopropanoyl-CoA <=> (3aS,4S,5R,7aS)-5-Hydroxy-7a-methyl-1-oxooctahydro-1H-indene-4-carboxyl-CoA + Acetyl-CoA. 3-[(3aS,4S,5R,7aS)-5-Hydroxy-7a-methyl-1-oxooctahydro-1H-inden-4-yl]-3-oxopropanoyl-CoA + CoA <=> (3aS,4S,5R,7aS)-5-Hydroxy-7a-methyl-1-oxooctahydro-1H-indene-4-carboxyl-CoA + Acetyl-CoA (R13479, EC 2.3.1.16). Catalysed by acetyl-CoA acyltransferase: G9X63_07525.
9-Carboxy-6-methyl-3,7-dioxononanoyl-CoA <=> 7-Carboxy-4-methyl-5-oxoheptanoyl-CoA. 9-Carboxy-6-methyl-3,7-dioxononanoyl-CoA + CoA <=> 7-Carboxy-4-methyl-5-oxoheptanoyl-CoA + Acetyl-CoA (R13483, EC 2.3.1.16). Catalysed by acetyl-CoA acyltransferase: G9X63_07525.

[Other genes on the map]
kduI (G9X63_00175): 5-dehydro-4-deoxy-D-glucuronate isomerase [K01815; EC 5.3.1.17]
G9X63_03020: cupin domain-containing protein [K26933; EC 4.2.99.25]

[Modules complete in this genome]
Pentose phosphate pathway, non-oxidative phase, fructose-6P => ribose-5P (M00007)
Galacturonate degradation, bacteria, galacturonate => pyruvate + glyceraldehyde-3P (M00631)

[Related pathways]
Glycolysis / Gluconeogenesis; Citrate cycle (TCA cycle); Pentose phosphate pathway; Pentose and glucuronate interconversions; Fructose and mannose metabolism; Ascorbate and aldarate metabolism; Purine metabolism; Glycine, serine and threonine metabolism; Lysine biosynthesis; Lysine degradation; Tyrosine metabolism; Phenylalanine metabolism; Benzoate degradation; Phosphonate and phosphinate metabolism; Inositol phosphate metabolism; Pyruvate metabolism; Chloroalkane and chloroalkene degradation; Glyoxylate and dicarboxylate metabolism; Methane metabolism; Carbon fixation by Calvin cycle; Other carbon fixation pathways; Vitamin B6 metabolism; Nicotinate and nicotinamide metabolism; Pinene, camphor and geraniol degradation; Nitrogen metabolism; Sulfur metabolism; Steroid degradation
